KBase model GCF_000011445.1: Transport, Inner Membrane
Organism: Mycoplasma mycoides subsp. mycoides SC str. PG1
16 reactions and 22 genes.
The model file names no subsystems; reactions are grouped by the subsystem or pathway that their identifiers have in BiGG, VMH, KEGG or MetaCyc, so a group may be only a fragment of its pathway.

1. D-glucosamine transport via PEP:Pyr PTS
   Phosphoenolpyruvate [cytosol] + GLUM [extracellular space] ⇌ Pyruvate [cytosol] + D-Glucosamine phosphate [cytosol]
   Genes: MSC_0273

2. D-fructose transport via PEP:Pyr PTS
   Phosphoenolpyruvate [cytosol] + D-Fructose [extracellular space] ⇌ Pyruvate [cytosol] + D-fructose-1-phosphate [cytosol]
   Genes: MSC_0842 and MSC_0846 and MSC_0273 and MSC_0831

3. mannitol transport via PEP:Pyr PTS
   Phosphoenolpyruvate [cytosol] + D-Mannitol [extracellular space] ⇌ Pyruvate [cytosol] + D-mannitol-1-phosphate [cytosol]
   Genes: MSC_0273 and MSC_0021

4. maltose transport via PEP:Pyr PTS
   Phosphoenolpyruvate [cytosol] + Maltose [extracellular space] ⇌ Pyruvate [cytosol] + maltose-6-phosphate [cytosol]
   Genes: MSC_0161 and MSC_0273

5. sucrose transport via PEP:Pyr PTS
   Phosphoenolpyruvate [cytosol] + Sucrose [extracellular space] ⇌ Pyruvate [cytosol] + 6-Phosphosucrose [cytosol]
   Genes: MSC_0273

6. Galactitol transport via PEP:Pyr PTS
   Phosphoenolpyruvate [cytosol] + Dulcose [extracellular space] ⇌ Pyruvate [cytosol] + Galactitol 1-phosphate [cytosol]
   Genes: MSC_0273

7. N-Acetyl-D-glucosamine transport via PEP:Pyr PTS
   Phosphoenolpyruvate [cytosol] + N-Acetyl-D-glucosamine [extracellular space] ⇌ Pyruvate [cytosol] + N-Acetyl-D-glucosamine 6-phosphate [cytosol]
   Genes: MSC_0860 and MSC_0130 and MSC_0273 and MSC_0054 and MSC_0873

8. arbutin transport via PEP:Pyr PTS
   Phosphoenolpyruvate [cytosol] + Ursin [extracellular space] ⇌ Pyruvate [cytosol] + Arbutin-6P [cytosol]
   Genes: MSC_0273

9. D-sorbitol transport via PEP:Pyr PTS
   Phosphoenolpyruvate [cytosol] + Sorbitol [extracellular space] ⇌ Pyruvate [cytosol] + Sorbitol 6-phosphate [cytosol]
   Genes: MSC_0273

10. D-mannose transport via PEP:Pyr PTS
   Phosphoenolpyruvate [cytosol] + D-Mannose [extracellular space] ⇌ Pyruvate [cytosol] + D-mannose-6-phosphate [cytosol]
   Genes: MSC_0273

11. D-glucose transport via PEP:Pyr PTS
   D-Glucose [extracellular space] + Phosphoenolpyruvate [cytosol] ⇌ Pyruvate [cytosol] + D-glucose-6-phosphate [cytosol]
   Genes: MSC_0273 or MSC_0161

12. trehalose transport via PEP:Pyr PTS
   Phosphoenolpyruvate [cytosol] + TRHL [extracellular space] ⇌ Pyruvate [cytosol] + Trehalose 6-phosphate [cytosol]
   Genes: MSC_0273 and MSC_0749

13. arginine/ornithine antiporter
   L-Arginine [extracellular space] + Ornithine [cytosol] ⇌ L-Arginine [cytosol] + Ornithine [extracellular space]
   Genes: MSC_0865 and MSC_0879 and MSC_0866 and MSC_0867 and MSC_0878 and MSC_0918 and MSC_0880 and MSC_0916

14. spermidine transport via ABC system, EC 3.6.3.31
   H2O [cytosol] + ATP [cytosol] + Spermidine [extracellular space] → ADP [cytosol] + Phosphate [cytosol] + H+ [cytosol] + Spermidine [cytosol]
   Genes: MSC_0224 and MSC_0226 and MSC_0225

15. putrescine transport via ABC system, EC 3.6.3.31
   H2O [cytosol] + ATP [cytosol] + Putrescine [extracellular space] → ADP [cytosol] + Phosphate [cytosol] + H+ [cytosol] + Putrescine [cytosol]
   Genes: MSC_0226 and MSC_0224 and MSC_0225

16. manganese transport in via proton symport, EC 2.A.55.-.-
   Mn2+ [extracellular space] + H+ [extracellular space] → Mn2+ [cytosol] + H+ [cytosol]